Selenocompound metabolism in Chlamydia trachomatis E/Bour
Subsystem of Path2Models BMID000000142388, a genome-scale metabolic model of Chlamydia trachomatis E/Bour. It holds 5 reactions and 3 genes.
The model assigns no subsystems; reactions are grouped by the KEGG pathway of their KEGG reaction, so a group may be only a fragment of its pathway. Arrows are two-way because the pipeline did not curate directions.

1. Hydrogen selenide:NADP+ oxidoreductase, EC 1.8.1.2, 1.8.1.9
   2 H(+) + 3 H2O + 3 NADP(+) + hydrogen selenide <-> 5 H(+) + selenous acid + 3 NADPH  (intracellular)
   Genes: BOUR_00101
   KEGG R03596

2. Selenomethionine:tRNAMet ligase (AMP-forming), EC 6.1.1.10
   diphosphate(3-) + AMP + Sem-tRNA(Met) <-> L-selenomethionine + ATP + tRNA(Met)  (intracellular)
   Genes: BOUR_00034
   KEGG R04773

3. L-selenocysteine selenide-lyase (L-alanine-forming), EC 4.4.1.16
   H(+) + L-alanine zwitterion + an oxidized electron acceptor + hydrogen selenide <-> AH2 + L-selenocysteine zwitterion  (intracellular)
   Genes: BOUR_00735
   KEGG R03599

4. Se-methyl-L-selenocysteine methaneselenol-lyase (deaminating; pyruvate-forming), EC 4.4.1.16
   H2O + Se-methyl-L-selenocysteine zwitterion <-> NH4(+) + pyruvate + methylselenol  (intracellular)
   Genes: BOUR_00735
   KEGG R09366

5. methaneselenol:NADP+ oxidoreductase, EC 1.8.1.9
   2 H2O + 2 NADP(+) + methylselenol <-> 2 H(+) + Methylselenic acid + 2 NADPH  (intracellular)
   Genes: BOUR_00101
   KEGG R09372

Genes: BOUR_00101, BOUR_00034, BOUR_00735